SRR9275233.asm1 (Gibbons-Lab/2021_microbiome_course_data), a genome-scale metabolic model of an organism or community that the file does not name: subsystems with one or two reactions
The model file names no subsystems; reactions are grouped by the subsystem or pathway that their identifiers have in BiGG, VMH, KEGG or MetaCyc, so a group may be only a fragment of its pathway.

- H+ + L-Lactaldehyde + NADPH <-> 1,3-Propanediol + NADP+ in the cytosol. 1,3-propanediol dehydrogenase, encoded by k141_190_94.
Subsystem: Alternate Carbon

- 2-Dehydropantoate <-> 3-Methyl-2-oxobutanoate + Formaldehyde in the cytosol. 2-dehydropantoate formaldehyde-lyase (3-methyl-2-oxobutanoate-forming) (EC 2.1.2.11, 4.1.2.12), encoded by k141_69_31.
- Beta-Alanine + ATP + (R)-Pantoate -> AMP + H+ + (R)-Pantothenate + Diphosphate in the cytosol. Pantoate---beta-alanine ligase (EC 6.3.2.1), encoded by k141_88_42.
Subsystem: Pantothenate and CoA biosynthesis

- 2-Oxoglutarate + H+ + Isochorismate <-> 2-Succinyl-6-hydroxy-2,4-cyclohexadiene-1-carboxylate + CO2 + Pyruvate in the cytosol. 2 succinyl 6 hydroxy 2 4 cyclohexadiene 1 carboxylate synthase (EC 2.2.1.9, 2.5.1.64, 4.1.1.71, 4.1.3.-, 4.2.99.20), encoded by k141_73_26.
- All-trans-Heptaprenyl diphosphate + Isopentenyl diphosphate -> All-trans-Octaprenyl diphosphate + Diphosphate in the cytosol. R05611, encoded by k141_28_18.
Subsystem: Ubiquinone and other terpenoid-quinone biosynthesis

- CoA + 3-Oxoadipyl-CoA -> Acetyl-CoA + Succinyl-CoA in the cytosol. 3-oxoadipyl-CoA thiolase (EC 2.3.1.16, 2.3.1.174), no gene assigned.
- 4-Carboxymuconolactone + H+ -> 5-Oxo-4,5-dihydrofuran-2-acetate + CO2 in the cytosol. 4 carboxymuconolactone decarboxylase (EC 4.1.1.44), encoded by k141_177_39.
Subsystem: Benzoate degradation

- 4-Hydroxy-benzyl alcohol + NAD+ <-> 4-Hydroxybenzaldehyde + H+ + NADH in the cytosol. 4 hydroxy benzyl alcohol dehydrogenase, no gene assigned.
Subsystem: Cofactor and Prosthetic Group Biosynthesis, Thiamine Metabolism

- Alpha-L-Arabinan (3 subunits) + 2 H2O -> 3 L-Arabinose in the extracellular space. Alpha-N-arabinofuranosidase, encoded by k141_116_34.
Subsystem: Pentose and glucuronate interconversions

- R Acetoin + CoA + NAD+ -> Acetaldehyde + Acetyl-CoA + H+ + NADH in the cytosol. Acetoin dehydrogenase, encoded by k141_235_18 and k141_252_2.
Subsystem: Alternate Carbon, Butanediol Metabolism

- 5-amino-1-(5-phospho-D-ribosyl)imidazole + H2O -> 4-Amino-5-hydroxymethyl-2-methylpyrimidine + Glycolaldehyde + 0.5 O2 + Phosphate in the cytosol. 4 amino 5 hydroxymethyl 2 methylpyrimidine synthetase, encoded by k141_69_64.
- Dethiobiotin + 2 Sulfur -> Biotin + Hydrogen sulfide in the cytosol. Biotin synthase (EC 2.8.1.6), encoded by k141_100_24.
Subsystem: Coenzymes and prosthetic groups

- O Acetyl L homoserine + Hydrogen sulfide -> Acetate + L-Homocysteine + H+ in the cytosol. O-aceytlhomoserine thiol lyase, encoded by k141_56_20.
Subsystem: Amino acid metabolism: Cysteine and Methionine metabolism

- 5-amino-1-(5-phospho-D-ribosyl)imidazole + ATP + CO2 + H2O -> 5-amino-1-(5-phospho-D-ribosyl)imidazole-4-carboxylate + ADP + 2 H+ + Phosphate in the cytosol. Phosphoribosylaminoimidazole carboxylase  ATP dependent, encoded by k141_232_20.
- ATP + Glycine + 5-Phospho-beta-D-ribosylamine <-> ADP + N1-(5-Phospho-D-ribosyl)glycinamide + H+ + Phosphate in the cytosol. Phosphoribosylamine---glycine ligase (EC 6.3.4.13), encoded by k141_28_8.
Subsystem: Purine metabolism (De novo)

- 5-amino-1-(5-phospho-D-ribosyl)imidazole + CO2 <-> 5-amino-1-(5-phospho-D-ribosyl)imidazole-4-carboxylate + H+ in the cytosol. Phosphoribosylaminoimidazole carboxylase (EC 4.1.1.21), encoded by k141_232_20 or (k141_200_14 and k141_232_20).
Subsystem: IMP Biosynthesis

- D-Glyceraldehyde + H+ + NADPH <-> Glycerol + NADP+ in the cytosol. Alcohol dehydrogenase  glycerol  NADP (EC 1.1.1.2, 1.1.1.21, 1.1.1.372, 1.1.1.72), encoded by k141_18_13.
Subsystem: Glycerolipid metabolism

- H+ + NADH + Propanal <-> NAD+ + 1-Propanol in the cytosol. Alcohol dehydrogenase Propanal (EC 1.1.1.1, 1.1.1.2, 1.1.1.202, 1.1.1.21, 1.1.1.51), encoded by k141_18_13.
Subsystem: 1 2 Propanediol Catabolism

- Chorismate + Ammonium -> Anthranilate + H2O + H+ + Pyruvate in the cytosol. Anthranilate synthase 2 (EC 4.1.3.27), encoded by k141_190_90 or k141_190_91 or (k141_190_90 and k141_190_91).
- NADP+ + Quinate <-> 3-Dehydroquinate + H+ + NADPH in the cytosol. Quinate dehydrogenase  NADP, encoded by k141_45_7.
Subsystem: Phenylalanine, tyrosine and tryptophan biosynthesis

- L-Carnosine + H2O -> Beta-Alanine + L-Histidine in the cytosol. Nalpha-(beta-alanyl)-L-histidine hydrolase IR, encoded by k141_161_37.
- Beta-Alanine + Pyruvate <-> L-Alanine + Malonate semialdehyde in the cytosol. B alanine pyruvate aminotransferase (EC 2.6.1.18), encoded by k141_100_24.
Subsystem: beta-Alanine metabolism

- L-Aspartate + H+ -> L-Alanine + CO2 in the cytosol. Aspartate 4-decarboxylase (EC 4.1.1.12), encoded by k141_249_9.
Subsystem: Alanine, aspartate and glutamate metabolism

- Cellobiose + H2O -> 2 D-Glucose in the periplasm. Beta glucosidase  periplasmic, encoded by k141_65_46.
Subsystem: Cell Envelope Biosynthesis, Cellulose Metabolism

- 3-Ureidoisobutyrate + H2O + 2 H+ -> L-3-Amino-isobutanoate + CO2 + Ammonium in the cytosol. Beta ureidopropionase, no gene assigned.
Subsystem: Alternate Carbon and Nitrogen source, Nucleotide Metabolism

- Choline + FAD -> Betaine aldehyde + FADH2 in the cytosol. Choline dehydrogenase  FAD dependent (EC 1.1.99.1), encoded by k141_18_13.
Subsystem: Other function

- FAD + H2O + D-Methionine -> 2-keto-4-methylthiobutyrate + FADH2 + Ammonium in the cytosol. D Amino acid dehydrogenase  D met, no gene assigned.
Subsystem: Alternate Carbon and Nitrogen source, D Amino acids Metabolism

- NADH + Orotate + H+ -> (S)-Dihydroorotate + NAD+ in the cytosol. Dihydoorotic acid dehydrogenase (EC 1.3.1.14), encoded by k141_64_1.
Subsystem: Pyrimidine Biosynthesis

- 2,3-diketo-5-methylthio-1-phosphopentane + H2O -> 1,2-Dihydroxy-5-(methylthio)pent-1-en-3-one + Phosphate in the cytosol. Enolase-phosphatase E1 (EC 3.1.3.77), no gene assigned.
Subsystem: Methionine Salvage

- FADH2 + Menaquinone 8 -> FAD + Menaquinol 8 in the cytosol. Menaquinone:FAD oxidoreductase, encoded by k141_174_47 or (k141_174_47 and k141_174_48).
Subsystem: Energy Metabolism

- Formate + NAD+ -> CO2 + NADH in the cytosol. Formate dehydrogenase (EC 1.2.1.2), encoded by k141_183_102 or k141_269_10.
Subsystem: Methane metabolism

- Flavin mononucleotide reduced C17H21N4O9P + O2 + Taurine -> Aminoacetaldehyde C2H5NO + FMN C17H19N4O9P + H2O + H+ + Sulfite in the cytosol. FMN dependent monooxygenase  taurine, no gene assigned.
Subsystem: Phosphate and sulfur

- 2 Reduced ferredoxin + H+ + NADP+ <-> 2 Oxidized ferredoxin + NADPH in the cytosol. Ferredoxin---NADP+ reductase (EC 1.18.1.2), encoded by k141_190_76.
- H+ + NADPH + 0.5 O2 -> H2O + NADP+ in the cytosol. Mehler reaction (EC 1.6.3.2), encoded by k141_198_4.
Subsystem: Photosynthesis

- Farnesyl diphosphate + Isopentenyl diphosphate -> Geranylgeranyl diphosphate + Diphosphate in the cytosol. Farnesyltranstransferase (EC 2.5.1.29), encoded by k141_185_94 or k141_264_39 or k141_28_18.
Subsystem: Cholesterol metabolism

- Glutaryl-CoA mitochondria <-> Crotonoyl-CoA + CO2 + H+ in the cytosol. GCDH, no gene assigned.
Subsystem: Lysine degradation

- Beta-1,3/1,4-glucan (Barley, n=4, Glc beta1->3,4 Glc) + 3 H2O -> 4 D-Glucose in the cytosol. Glucan hydrolysis by beta-1,4- and beta-1,3 glucosidase, encoded by k141_261_19 or k141_65_20.
- Beta-1,3/1,4-glucan (Barley, n=6, Glc beta1->3,4 Glc) + 5 H2O -> 6 D-Glucose in the cytosol. Glucan hydrolysis by beta-1,4- and beta-1,3 glucosidase, encoded by k141_261_19 or k141_65_20.
Subsystem: Glucan Metabolism

- Glyoxylate + H+ + NADH + Ammonium -> Glycine + H2O + NAD+ in the cytosol. Gylcine dehydrogenase (deamidating), encoded by k141_228_42.
Subsystem: Photorespiration/Glyoxylate Degredation

- (R)-S-Lactoylglutathione <-> Reduced glutathione + Methylglyoxal in the cytosol. Glyoxalase I; Ni-dependent (EC 4.4.1.5), encoded by k141_228_17.
Subsystem: Calvin cycle/Pentose phosphate pathway

- 2 Reduced glutathione + Hydrogen peroxide -> Oxidized glutathione + 2 H2O in the extracellular space. Glutathione peroxidase (EC 1.11.1.9), encoded by k141_168_13.
- 2 Reduced glutathione + Hydrogen peroxide -> Oxidized glutathione + 2 H2O in the cytosol. Glutathione peridoxase (EC 1.11.1.9), encoded by k141_135_28 or k141_168_13.
Subsystem: Glutathione metabolism

- H+ + NADPH <-> Hydrogen + NADP+ in the cytosol. Bidirectional [NiFe] Hydrogenase (EC 1.12.1.3, 1.12.1.5), encoded by k141_269_10 and k141_269_12.
Subsystem: Hydrogen production

- 2 H+ + Hydroxylamine + NADH <-> H2O + NAD+ + Ammonium in the cytosol. Hydroxylamine reductase (EC 1.7.1.10, 1.7.99.1), encoded by k141_69_41.
- Nitrate + Reduced thioredoxin -> H2O + Nitrite + Oxidized thioredoxin in the cytosol. NTRARz, encoded by k141_135_28.
Subsystem: Nitrite metabolism

- All trans Hexaprenyl diphosphate + Isopentenyl diphosphate -> All-trans-Heptaprenyl diphosphate + Diphosphate in the cytosol. Trans-hexaprenyltranstransferase (EC 2.5.1.-), encoded by k141_28_18.
Subsystem: Teichoic acid biosynthesis

- 2-Hydroxyhepta-2-4-dienedioate <-> 2-Oxohept-3-ene-1,7-dioate in the cytosol. 2-hydroxyhepta-2,4-diene-1,7-dioate isomerase, encoded by k141_213_88.
- 2-Oxohept-3-ene-1,7-dioate + H2O -> 2,4-Dihydroxyhept-2-enedioate in the cytosol. 2-oxo-hept-3-ene-1,7-dioate hydratase (EC 4.2.1.-), no gene assigned.
Subsystem: Tyrosine metabolism

- Mercaptopyruvate + Sulfite -> Pyruvate + Thiosulfate in the cytosol. 3-Mercaptopyruvate:Cyanide Sulfurtransferase, no gene assigned.
Subsystem: Sulfite metabolism

- Isocitrate + NAD+ <-> 2-Oxoglutarate + CO2 + NADH in the cytosol. Isocitrate dehydrogenase (NAD) (EC 1.1.1.286, 1.1.1.41), encoded by k141_161_20.
Subsystem: Citrate cycle (TCA cycle)

- Acetyl-CoA + 20 H+ + 7 Malonyl CoA + 14 NADPH -> 7 CO2 + 8 CoA + 6 H2O + Hexadecanoate (n-C16:0) + 14 NADP+ in the cytosol. B-ketoacyl synthetase (palmitate, n-C16:0) (EC 2.3.1.41, 2.3.1.85), encoded by (k141_146_25 and k141_43_4) or (k141_146_25 and k141_22_2 and k141_49_134) or (k141_146_25 and k141_22_2 and k141_43_4 and k141_45_18 and k141_49_134).
Subsystem: Fatty acid elongation

- 2-Oxoglutarate + L-Lysine <-> L 2 Aminoadipate 6 semialdehyde + L-Glutamate in the cytosol. R00457, no gene assigned.
Subsystem: L-alpha-aminoadipic acid (L-AAA) biosynthesis

- H2O + Laminaribiose -> 2 D-Glucose in the cytosol. Laminaribiase, encoded by k141_261_19 or k141_65_20.
Subsystem: Laminarine Metabolism

- ATP + (R)-3-Hydroxybutanoate + 2 L-Lysine + 2 NADP+ + 3.5 O2 + Octanoyl-CoA (n-C8:0CoA) + Salicylate + L-Serine -> ADP + Carboxymycobactin T (R=8 carbon, final carbon is carboxyl group) + CO2 + CoA + 5 H2O + 2 H+ + 2 NADPH + Phosphate in the cytosol. MCBTS3, encoded by k141_49_134.
Subsystem: Membrane Metabolism

- 2-C-methyl-D-erythritol 4-phosphate + CTP + H+ -> 4-(cytidine 5'-diphospho)-2-C-methyl-D-erythritol + Diphosphate in the cytosol. 2-C-methyl-D-erythritol 4-phosphate cytidylyltransferase, encoded by k141_213_57.
Subsystem: Cofactor and Prosthetic Group Biosynthesis, Terpenoid backbone biosynthesis

- H2O + 1D-myo-Inositol 1-phosphate -> Myo-Inositol + Phosphate in the cytosol. Myo-inositol 1-phosphatase, encoded by k141_15_15.
- Phosphoenolpyruvate + UDP-N-acetyl-D-glucosamine -> Phosphate + UDP-N-acetyl-3-O-(1-carboxyvinyl)-D-glucosamine in the cytosol. UDP-N-acetylglucosamine 1-carboxyvinyltransferase, encoded by k141_153_14.
Subsystem: Cell Wall/Membrane/Envelope Metabolism

- 2 H+ + 5,10-Methylenetetrahydrofolate + NADPH -> 5-Methyltetrahydrofolate + NADP+ in the cytosol. 5, 10 methylenetetrahydrofolate reductase NADPH (EC 1.5.1.20), encoded by k141_188_26 or k141_22_39.
Subsystem: Cofactor biosynthesis: Folate biosynthesis

- 3 H+ [cytosol] + Menaquinone 6 [cytosol] + NADPH [cytosol] -> 2 H+ [extracellular space] + Menaquinol 6 [cytosol] + NADP+ [cytosol]. NDH 1, encoded by k141_215_13 and k141_215_15 and k141_215_19 and k141_215_21 and k141_215_22 and k141_269_11.
Subsystem: Respiratory chain

- H+ + Ammonia <-> Ammonium in the cytosol. Ammomnium proton dissociation, spontaneous (no gene).
Subsystem: Other

- Nitrate [extracellular space] <-> Nitrate [cytosol]. Nitrate transport, extracellular, encoded by k141_101_18.
Subsystem: NO3 transport

- ATP + H2O -> ADP + H+ + Phosphate in the cytosol. Nucleoside-triphosphatase (ATP) (EC 3.6.1.15, 3.6.1.3, 3.6.1.5, 3.6.1.8, 3.6.3.1, 3.6.3.10, 3.6.3.11, 3.6.3.12, 3.6.3.14, 3.6.3.15, 3.6.3.16, 3.6.3.17, 3.6.3.18, 3.6.3.19, 3.6.3.2, 3.6.3.20, 3.6.3.21, 3.6.3.22, 3.6.3.23, 3.6.3.24, 3.6.3.25, 3.6.3.26, 3.6.3.27, 3.6.3.28, 3.6.3.29, 3.6.3.3, 3.6.3.30, 3.6.3.31, 3.6.3.32, 3.6.3.33, 3.6.3.34, 3.6.3.35, 3.6.3.36, 3.6.3.37, 3.6.3.38, 3.6.3.39, 3.6.3.4, 3.6.3.40, 3.6.3.41, 3.6.3.42, 3.6.3.43, 3.6.3.44, 3.6.3.46, 3.6.3.47, 3.6.3.48, 3.6.3.49, 3.6.3.5, 3.6.3.50, 3.6.3.51, 3.6.3.52, 3.6.3.53, 3.6.3.54, 3.6.3.6, 3.6.3.7, 3.6.3.8, 3.6.3.9, 3.6.4.1, 3.6.4.10, 3.6.4.11, 3.6.4.12, 3.6.4.13, 3.6.4.2, 3.6.4.3, 3.6.4.4, 3.6.4.5, 3.6.4.6, 3.6.4.7, 3.6.4.8, 3.6.4.9), encoded by k141_164_60 or k141_206_105.
- ATP + H2O -> ADP + H+ + Phosphate in the cytosol. ATP maintenance requirement (EC 3.6.1.15, 3.6.1.3, 3.6.1.5), no gene assigned.
Subsystem: Biomass and maintenance functions

- 5-Carboxy-2-oxohept-3-enedioate + H+ -> 2-Hydroxyhepta-2-4-dienedioate + CO2 in the cytosol. OPET decarboxylase, encoded by k141_213_88.
Subsystem: Aromatic Acid Breakdown

- 3 H+ + Phosphoenolpyruvate <-> 3-Phosphonopyruvate in the cytosol. PPPM, no gene assigned.
- 3-Phosphonopyruvate <-> Phosphonoacetaldehyde + CO2 + 2 H+ in the cytosol. P3PCL, no gene assigned.
Subsystem: Phosphonate and phosphate metabolism

- Phosphonoacetaldehyde + H2O -> Acetaldehyde + Phosphate in the cytosol. Phosphonoacetaldehyde hydrolase (EC 3.11.1.1), encoded by k141_250_9.
Subsystem: aminophosphonate metabolism

- H+ + Lipoamide + Pyruvate -> S-Acetyldihydrolipoamide + CO2 in the cytosol. Pyruvate dehydrogenase (lipoamide) (EC 1.2.4.1), encoded by k141_252_3.
- S-Acetyldihydrolipoamide + CoA <-> Acetyl-CoA + Dihydrolipoamide in the cytosol. Pyruvate dehydrogenase (dihydrolipoamide) reversible (EC 2.3.1.12, 2.3.1.168), encoded by k141_252_3.
Subsystem: Gluconeogenesis

- H2O + O2 + Phenethylamine -> Hydrogen peroxide + Ammonium + Phenylacetaldehyde in the cytosol. Phenethylamine oxidase (EC 1.4.3.21, 1.4.3.22, 1.4.3.4, 1.4.3.6), no gene assigned.
Subsystem: Phenylalanine metabolism

- H2O + Phenethylamine + Pyrroloquinoline-quinone -> Ammonium + Phenylacetaldehyde + Reduced pyrroloquinoline-quinone in the periplasm. Phenethylamine pqq  oxidoreductase  deaminating, no gene assigned.
Subsystem: Aromatic Compounds Degradation, Phenylacetyl CoA Catabolom

- 47 GDP + Polyphosphate 50 -> 47 GTP + Inorganic triphosphate in the cytosol. Polyphosphate utilization  GDP dependent, encoded by k141_153_1.
- 47 ATP + Inorganic triphosphate <-> 47 ADP + Polyphosphate 50 in the cytosol. Polyphosphate kinase  PolyP synthesis, encoded by k141_153_1.
Subsystem: Inorganic polyphosphates metabolism

- D-4'-Phosphopantothenate + ATP + L-Cysteine -> N-((R)-4-Phosphopantothenoyl)-L-cysteine + AMP + H+ + Diphosphate in the cytosol. 4'-Phosphopantothenate:L-cysteine ligase (EC 6.3.2.5), encoded by k141_177_4.
Subsystem: CoA Biosynthesis

- Alpha-D-Ribose 5-phosphate + Uracil -> H2O + Pseudouridine 5 phosphate in the cytosol. Pseudouridylate synthase, encoded by k141_155_19 or k141_185_80.
Subsystem: Translation

- O2 + Pyridoxine -> Hydrogen peroxide + Pyridoxal in the cytosol. Pyridoxine oxidase (EC 1.1.3.12, 1.4.3.5), encoded by k141_228_20.
Subsystem: Vitamin B6 metabolism

- 2 Hydrogen peroxide + Pyridoxamine -> 2 H2O + Ammonium + 0.5 O2 + Pyridoxal in the cytosol. Pyridoxal oxidase (EC 1.4.3.5), encoded by k141_228_20.
Subsystem: Pyridoxine Metabolism

- H2O + Raffinose -> D-Fructose + Melibiose in the cytosol. Raffinose hydrolyzing enzyme (EC 3.2.1.26), encoded by k141_207_5.
Subsystem: Raffinose Metabolism

- 2 H+ + 2 Superoxide anion -> Hydrogen peroxide + O2 in the cytosol. Superoxide dismutase (EC 1.15.1.1), encoded by k141_69_59.
Subsystem: ROS Detoxification

- D-Fructose 6-phosphate + UDPglucose -> H+ + Sucrose 6-phosphate + UDP in the cytosol. Sucrose phosphate synthase (EC 2.4.1.14), encoded by k141_183_119.
Subsystem: Glycogen and sucrose metabolism

- Fumarate [extracellular space] + Succinate [cytosol] <-> Fumarate [cytosol] + Succinate [extracellular space]. Succinate:fumarate antiporter, encoded by k141_85_10.
Subsystem: FUM transport

- L-Cysteine + 1-deoxy-D-xylulose + L-Tyrosine -> 4-Hydroxy-benzyl alcohol + 4-Methyl-5-(2-hydroxyethyl)-thiazole + CO2 + H2O + 2 H+ + Ammonium + Pyruvate in the cytosol. THZSN, encoded by k141_69_66.
Subsystem: Thiamin Biosynthesis

- 2-Oxoglutarate + L-Tryptophan <-> L-Glutamate + Indolepyruvate in the cytosol. Tryptophan transaminase (EC 2.6.1.27), encoded by k141_185_88 or k141_213_45 or k141_48_26 or k141_56_12.
Subsystem: Tryptophan metabolism

- H2O + UDP-N-acetyl-D-glucosamine <-> N-Acetyl-D-mannosamine + H+ + UDP in the cytosol. UDP-N-acetyl-D-glucosamine 2-epimerase (Hydrolysis) (EC 3.2.1.183, 5.1.3.14, 5.1.3.7), encoded by k141_111_54 or k141_183_151 or k141_96_16 or k141_96_183.
- UDP-N-acetyl-D-glucosamine <-> UDP-N-acetyl-D-galactosamine in the cytosol. UDP-N-acetylglucosamine 4-epimerase (EC 5.1.3.2, 5.1.3.7), encoded by k141_111_54 or k141_93_68.
Subsystem: Aminosugar metabolism